Pyruvate metabolism in Legionella pneumophila subsp. pneumophila str. Thunder Bay
Subsystem of 1199191.3 (emmamglass/PATHGENN), a genome-scale metabolic model of Legionella pneumophila subsp. pneumophila str. Thunder Bay. It holds 10 reactions and 15 genes.
The model file names no subsystems; reactions are grouped by the subsystem or pathway that their identifiers have in BiGG, VMH, KEGG or MetaCyc, so a group may be only a fragment of its pathway.
The model names genes by KEGG entries, such as nct:NMSP_0817. These are probably homologs, not this organism's own genes.

1. (R)-S-Lactoylglutathione methylglyoxal-lyase (isomerizing), EC 4.4.1.5
   (R)-S-Lactoylglutathione ⇌ GSH + 2-Oxopropanal  (cytosol)
   Genes: nct:NMSP_0817 or lpn:lpg1882

2. Glyoxalase Ii, EC 3.1.2.6
   H2O + (R)-S-Lactoylglutathione ⇌ D-Lactate + GSH + H+  (cytosol)
   Genes: lpn:lpg1295 or tped:TPE_0046 or paef:R50345_12285

3. Acylphosphatase, EC 3.6.1.7
   Acetylphosphate + H2O → Phosphate + Acetate + H+  (cytosol)
   Genes: lpu:LPE509_01305 or pecq:AD017_30410

4. ATP:acetate adenylyltransferase, EC 6.2.1.1
   ATP + Acetate → Acetyl adenylate + PPi  (cytosol)
   Genes: lpn:lpg0127 or lok:Loa_02491

5. Acetyl Adenylate:Coa Acetyltransferase, EC 6.2.1.1
   CoA + Acetyl adenylate ⇌ AMP + Acetyl-CoA + H+  (cytosol)
   Genes: lpn:lpg0127 or lok:Loa_02491

6. 'malic' enzyme, EC 1.1.1.38, 1.1.1.39
   L-Malate + NAD ⇌ NADH + CO2 + Pyruvate  (cytosol)
   Genes: lpn:lpg2971 or lpn:lpg1280

7. NTP:pyruvate O2-phosphotransferase, EC 2.7.1.40
   NTP + Pyruvate ⇌ NDP + Phosphoenolpyruvate + H+  (cytosol)
   Genes: lpn:lpg0136

8. Phosphoenolpyruvate Carboxylase, EC 4.1.1.31
   H2O + CO2 + Phosphoenolpyruvate ⇌ Phosphate + Oxaloacetate + H+  (cytosol)
   Genes: lpn:lpg1607

9. ATP:pyruvate, water phosphotransferase, EC 2.7.9.2
   H2O + ATP + Pyruvate → Phosphate + AMP + Phosphoenolpyruvate + 3 H+  (cytosol)
   Genes: lpm:LP6_2197

10. Malate Dehydrogenase (Oxaloacetate Decarboxylating) (Nadp+), EC 1.1.1.40
   NADP + L-Malate ⇌ NADPH + CO2 + Pyruvate  (cytosol)
   Genes: lpu:LPE509_02564